Valine, leucine and isoleucine biosynthesis in Micromonas commoda
Subsystem of Micromonas_commoda_SEED_model (dengxiao01/model_contorl), a genome-scale metabolic model of Micromonas commoda. It holds 8 reactions and 5 genes.
The model file names no subsystems; reactions are grouped by the subsystem or pathway that their identifiers have in BiGG, VMH, KEGG or MetaCyc, so a group may be only a fragment of its pathway.

- 3-Isopropylmalate <=> H2O + 2-Isopropylmaleate in the stroma_0. 3-Isopropylmalate hydro-lyase (EC 4.2.1.33), encoded by unknown gene.
- 2-Isopropylmalate <=> H2O + 2-Isopropylmaleate in the stroma_0. 2-Isopropylmalate hydro-lyase (EC 4.2.1.33), encoded by unknown gene.
- NAD + 3-Isopropylmalate <=> NADH + H+ + 2-isopropyl-3-oxosuccinate in the stroma_0. 3-Isopropylmalate:NAD+ oxidoreductase (EC 1.1.1.85), encoded by 63361.
- H+ + 2-isopropyl-3-oxosuccinate => CO2 + 4MOP in the stroma_0. 2-Oxo-4-methyl-3-carboxypentanoate decarboxylation, encoded by unknown gene.
- Pyruvate + H+ + 2-Oxobutyrate => CO2 + 2-Aceto-2-hydroxybutanoate in the stroma_0. pyruvate 2 oxobutanoate acetaldehydetransferase decarboxylating d0 (EC 2.2.1.6), encoded by 88562 or 109233.
- 2 Pyruvate + H+ => CO2 + (2S)-2-hydroxy-2-methyl-3-oxobutanoate in the stroma_0. pyruvate pyruvate acetaldehydetransferase decarboxylating d0 (EC 2.2.1.6, 4.1.3.18), encoded by 88562 or 109233.
- 2,3-Dihydroxy-3-methylvalerate => H2O + 3MOP in the stroma_0. 2 3 Dihydroxy 3 methylvalerate dehydratase d0 (EC 4.2.1.9), encoded by 90156.
- H2O + Acetyl-CoA + 3-Methyl-2-oxobutanoate => CoA + H+ + 2-Isopropylmalate in the stroma_0. 3 carboxy 3 hydroxy 4 methylpentanoate 3 methyl 2 oxobutanoate lyase CoA acetylating d0 (EC 2.3.3.13, 4.1.3.12), encoded by 96632.

Genes: 63361, 88562, 109233, 90156, 96632